Fatty acid biosynthesis in Lachnoclostridium phytofermentans ISDg
Subsystem of KBase model GCF_000018685.1, a genome-scale metabolic model of Lachnoclostridium phytofermentans ISDg. It holds 18 reactions and 9 genes.
The model file names no subsystems; reactions are grouped by the subsystem or pathway that their identifiers have in BiGG, VMH, KEGG or MetaCyc, so a group may be only a fragment of its pathway.

- ATP + H2CO3 + Holo-[carboxylase] <=> ADP + Phosphate + H+ + Carboxybiotin-carboxyl-carrier protein in the cytosol. biotin-carboxyl-carrier-protein:carbon-dioxide ligase (ADP-forming) (EC 6.3.4.14), encoded by CPHY_RS02845 and CPHY_RS02855 and CPHY_RS14335. KEGG R04385.
- CoA + H+ + hexadecanoyl-acp <=> Palmitoyl-CoA + ACP in the cytosol. [Acyl-carrier-protein] acetyltransferase, encoded by CPHY_RS02830.
- H+ + Malonyl-CoA + ACP <=> CoA + Malonyl-acyl-carrierprotein- in the cytosol. Malonyl-CoA:[acyl-carrier-protein] S-malonyltransferase (EC 2.3.1.39, 2.3.1.85, 2.3.1.86), encoded by CPHY_RS02830. KEGG R01626.
- Butyryl-ACP + Malonyl-acyl-carrierprotein- => CO2 + 3-Oxohexanoyl-[acp] + ACP in the cytosol. butyryl-[acyl-carrier protein]:malonyl-[acyl-carrier-protein] C-acyltransferase (decarboxylating) (EC 2.3.1.179, 2.3.1.180, 2.3.1.41), encoded by CPHY_RS02840. KEGG R04952.
- NADP + D-3-Hydroxyhexanoyl-[acp] <=> NADPH + 3-Oxohexanoyl-[acp] in the cytosol. (3R)-3-Hydroxyhexanoyl-[acyl-carrier-protein]:NADP+ oxidoreductase (EC 1.1.1.100, 2.3.1.85, 2.3.1.86), encoded by CPHY_RS18740 and CPHY_RS09045 and CPHY_RS18765 and CPHY_RS02835. KEGG R04953.
- Acetyl-CoA + ACP <=> CoA + Acetyl-ACP in the cytosol. acetyl-CoA:[acyl-carrier-protein] S-acetyltransferase (EC 2.3.1.179, 2.3.1.180, 2.3.1.38), encoded by CPHY_RS02840. KEGG R01624.
- Malonyl-acyl-carrierprotein- + Acetyl-ACP => CO2 + Acetoacetyl-ACP + ACP in the cytosol. Acyl-[acyl-carrier-protein]:malonyl-[acyl-carrier-protein] C-acyltransferase (decarboxylating) (EC 2.3.1.179, 2.3.1.180, 2.3.1.41), encoded by CPHY_RS02840. KEGG R04355.
- NADP + (R)-3-Hydroxybutanoyl-[acyl-carrier protein] <=> NADPH + Acetoacetyl-ACP in the cytosol. (3R)-3-Hydroxybutanoyl-[acyl-carrier protein]:NADP+ oxidoreductase (EC 1.1.1.100, 2.3.1.85, 2.3.1.86), encoded by CPHY_RS02835 and CPHY_RS18740 and CPHY_RS09045 and CPHY_RS18765. KEGG R04533.
- H+ + Hexanoyl-ACP + Malonyl-acyl-carrierprotein- => CO2 + 3-oxooctanoyl-acp + ACP in the cytosol. hexanoyl-[acyl-carrier protein]:malonyl-[acyl-carrier-protein] C-acyltransferase (decarboxylating) (EC 2.3.1.179, 2.3.1.180, 2.3.1.41), encoded by CPHY_RS02840. KEGG R04957.
- NADP + (R)-3-Hydroxyoctanoyl-[acyl-carrier protein] <=> NADPH + H+ + 3-oxooctanoyl-acp in the cytosol. (3R)-3-Hydroxyoctanoyl-[acyl-carrier-protein]:NADP+ oxidoreductase (EC 1.1.1.100, 2.3.1.85, 2.3.1.86), encoded by CPHY_RS02835 and CPHY_RS18740 and CPHY_RS09045 and CPHY_RS18765. KEGG R04536.
- Decanoyl-ACP + Malonyl-acyl-carrierprotein- => CO2 + 3-oxododecanoyl-acp + ACP in the cytosol. Decanoyl-[acyl-carrier protein]:malonyl-[acyl-carrier-protein] C-acyltransferase (decarboxylating) (EC 2.3.1.179, 2.3.1.180, 2.3.1.41), encoded by CPHY_RS02840. KEGG R04963.
- NADP + D-3-Hydroxydodecanoyl-[acp] <=> NADPH + 3-oxododecanoyl-acp in the cytosol. (3R)-3-Hydroxydodecanoyl-[acyl-carrier-protein]:NADP+ oxidoreductase (EC 1.1.1.100, 2.3.1.85, 2.3.1.86), encoded by CPHY_RS18740 and CPHY_RS09045 and CPHY_RS18765 and CPHY_RS02835. KEGG R04964.
- Dodecanoyl-ACP + Malonyl-acyl-carrierprotein- => CO2 + 3-oxotetradecanoyl-acp + ACP in the cytosol. dodecanoyl-[acyl-carrier-protein]:malonyl-[acyl-carrier-protein] C-acyltransferase (decarboxylating) (EC 2.3.1.179, 2.3.1.180, 2.3.1.41), encoded by CPHY_RS02840. KEGG R04726.
- NADP + HMA <=> NADPH + 3-oxotetradecanoyl-acp in the cytosol. (3R)-3-Hydroxytetradecanoyl-[acyl-carrier-protein]:NADP+ oxidoreductase (EC 1.1.1.100, 2.3.1.85, 2.3.1.86), encoded by CPHY_RS02835 and CPHY_RS18740 and CPHY_RS09045 and CPHY_RS18765. KEGG R04566.
- Myristoyl-ACP + Malonyl-acyl-carrierprotein- => CO2 + 3-oxohexadecanoyl-acp + ACP in the cytosol. Tetradecanoyl-[acyl-carrier protein]:malonyl-[acyl-carrier-protein] C-acyltransferase (decarboxylating) (EC 2.3.1.179, 2.3.1.180, 2.3.1.41), encoded by CPHY_RS02840. KEGG R04968.
- NADP + R-3-hydroxypalmitoyl-acyl-carrierprotein- <=> NADPH + 3-oxohexadecanoyl-acp in the cytosol. (3R)-3-Hydroxypalmitoyl-[acyl-carrier-protein]:NADP+ oxidoreductase (EC 1.1.1.100, 2.3.1.85, 2.3.1.86), encoded by CPHY_RS02835 and CPHY_RS18740 and CPHY_RS09045 and CPHY_RS18765. KEGG R04543.
- Octanoyl-ACP + Malonyl-acyl-carrierprotein- => CO2 + 3-oxodecanoyl-acp + ACP in the cytosol. Octanoyl-[acyl-carrier protein]:malonyl-[acyl-carrier-protein] C-acyltransferase (decarboxylating) (EC 2.3.1.179, 2.3.1.180, 2.3.1.41), encoded by CPHY_RS02840. KEGG R04960.
- NADP + (R)-3-Hydroxydecanoyl-[acyl-carrier protein] <=> NADPH + H+ + 3-oxodecanoyl-acp in the cytosol. (3R)-3-Hydroxydecanoyl-[acyl-carrier-protein]:NADP+ oxidoreductase (EC 1.1.1.100, 2.3.1.85, 2.3.1.86), encoded by CPHY_RS02835 and CPHY_RS18740 and CPHY_RS09045 and CPHY_RS18765. KEGG R04534.

Genes: CPHY_RS02840, CPHY_RS02845, CPHY_RS02855, CPHY_RS14335, CPHY_RS02830, CPHY_RS02835, CPHY_RS18740, CPHY_RS09045, CPHY_RS18765